Path2Models BMID000000140236: Toluene degradation
Organism: Azospira oryzae (strain ATCC BAA-33 / DSM 13638 / PS)
4 reactions and 9 genes.
The model assigns no subsystems; reactions are grouped by the KEGG pathway of their KEGG reaction, so a group may be only a fragment of its pathway. Arrows are two-way because the pipeline did not curate directions.

reaction | equation | compartment | EC | gene rule | PMID
MNXR58015_i: dienelactone hydrolase | H2O + 3-Chloro-2-methyldienelactone <-> H(+) + 3-chloro-2-methyl-maleylacetate | intracellular | 3.1.1.45 | Dsui_0436 | -
MNXR10797_i: dienelactone hydrolase | H2O + 2-chloro-5-methyl-dienelactone <-> H(+) + 2-chloro-5-methyl-maleylacetate | intracellular | 3.1.1.-, 3.1.1.45 | Dsui_0436 | -
MNXR15357_i: Toluene,NADPH:oxogen oxidoreductase (3-hydroxylating) | H2O + 3-phenylphenol + NADP(+) <-> H(+) + dioxygen + NADPH + toluene | intracellular | 1.14.13.- | Dsui_0482 | -
MNXR16220_i: R05599 | H2O + (E)-2-benzylidenesuccinyl-CoA(5-) <-> 2-carboxymethyl-3-hydroxyphenylpropionyl-CoA | intracellular | 4.2.1.- | MetaCyc_GHAS_502_MONOMER or MetaCyc_GHAS_521_MONOMER or MetaCyc_GHAS_981_MONOMER or MetaCyc_GHAS_1378_MONOMER or MetaCyc_GHAS_2041_MONOMER or MetaCyc_GHAS_2806_MONOMER or MetaCyc_GHAS_3388_MONOMER | -